A KEGG organism pathway
Organism: Klebsiella pneumoniae KCTC 2242 (Prokaryotes > Bacteria > Enterobacteria > Klebsiella)
Projected from a reference pathway through KEGG orthologs, so not all of it need apply to this organism.

Reaction sequence 1 (genes listed for only part of it):
Step 1: L-Glutamate => 4-Aminobutanoate. Reaction R00261. No gene is listed for this step.
Step 2: 4-Aminobutanoate <=> Succinate semialdehyde. 4-Aminobutanoate + 2-Oxoglutarate <=> Succinate semialdehyde + L-Glutamate (R01648, EC 2.6.1.19). Catalysed by 4-aminobutyrate aminotransferase: KPN2242_22135; 4-aminobutyrate aminotransferase / (S)-3-amino-2-methylpropionate transaminase / 5-aminovalerate transaminase: KPN2242_03695.
Step 3: Succinate semialdehyde => Succinate. Succinate semialdehyde + NAD+ + H2O <=> Succinate + NADH + H+ (R00713, EC 1.2.1.16, 1.2.1.24). Catalysed by succinate-semialdehyde dehydrogenase / glutarate-semialdehyde dehydrogenase: KPN2242_01995, gabD (KPN2242_03700), KPN2242_08120; succinate-semialdehyde dehydrogenase: KPN2242_11045. Alternatively: Succinate semialdehyde + NADP+ + H2O <=> Succinate + NADPH + H+ (R00714, EC 1.2.1.16, 1.2.1.79). Catalysed by succinate-semialdehyde dehydrogenase / glutarate-semialdehyde dehydrogenase: KPN2242_01995, gabD, KPN2242_08120; succinate-semialdehyde dehydrogenase: KPN2242_11045.

Further reactions:
L-Glutamate <=> Ammonia + 2-Oxoglutarate. L-Glutamate + NAD+ + H2O <=> 2-Oxoglutarate + Ammonia + NADH + H+ (R00243, EC 1.4.1.3). Catalysed by glutamate dehydrogenase (NAD(P)+): KPN2242_03775, KPN2242_10240.
L-Glutamate <=> Ammonia + 2-Oxoglutarate. L-Glutamate + NADP+ + H2O <=> 2-Oxoglutarate + Ammonia + NADPH + H+ (R00248, EC 1.4.1.13, 1.4.1.3, 1.4.1.4). Catalysed by glutamate dehydrogenase (NAD(P)+): KPN2242_03775, KPN2242_10240; glutamate dehydrogenase (NADP+): KPN2242_09165; glutamate synthase (NADPH) large chain: gltB (KPN2242_21195); glutamate synthase (NADPH) small chain: gltD (KPN2242_21200).
L-Glutamine + 2-Oxoglutarate => L-Glutamate. 2 L-Glutamate + NADP+ <=> L-Glutamine + 2-Oxoglutarate + NADPH + H+ (R00114, EC 1.4.1.13). Catalysed by glutamate synthase (NADPH) large chain: gltB; glutamate synthase (NADPH) small chain: gltD.
L-Glutamate => L-Glutamine. ATP + L-Glutamate + Ammonia <=> ADP + Orthophosphate + L-Glutamine (R00253, EC 6.3.1.2). Catalysed by glutamine synthetase: glnA (KPN2242_23925).
L-Glutamine => Ammonia + L-Glutamate. L-Glutamine + H2O <=> L-Glutamate + Ammonia (R00256, EC 3.5.1.2, 6.3.5.5). Catalysed by glutaminase: KPN2242_11050; carbamoyl-phosphate synthase large subunit: carB (KPN2242_02635); carbamoyl-phosphate synthase small subunit: KPN2242_02630.
L-Glutamine => Carbamoyl phosphate. 2 ATP + L-Glutamine + HCO3- + H2O <=> 2 ADP + Orthophosphate + L-Glutamate + Carbamoyl phosphate (R00575, EC 6.3.5.5). Catalysed by carbamoyl-phosphate synthase large subunit: carB; carbamoyl-phosphate synthase small subunit: KPN2242_02630.
2-Oxoglutaramate => 2-Oxoglutarate. 2-Oxoglutaramate + H2O <=> 2-Oxoglutarate + Ammonia (R00269, EC 3.5.1.3). Catalysed by omega-amidase: KPN2242_03585.
L-Glutamine => D-Glucosamine 6-phosphate. L-Glutamine + D-Fructose 6-phosphate <=> L-Glutamate + D-Glucosamine 6-phosphate (R00768, EC 2.6.1.16). Catalysed by glutamine---fructose-6-phosphate transaminase (isomerizing): KPN2242_23725.
L-Glutamine => 5-Phosphoribosylamine. 5-Phosphoribosylamine + Diphosphate + L-Glutamate <=> L-Glutamine + 5-Phospho-alpha-D-ribose 1-diphosphate + H2O (R01072, EC 2.4.2.14). Catalysed by amidophosphoribosyltransferase: KPN2242_16605.
(S)-1-Pyrroline-5-carboxylate <=> L-Glutamate. (S)-1-Pyrroline-5-carboxylate + NAD+ + 2 H2O <=> L-Glutamate + NADH + H+ (R00707, EC 1.2.1.88). Catalysed by RHH-type transcriptional regulator, proline utilization regulon repressor / proline dehydrogenase / delta 1-pyrroline-5-carboxylate dehydrogenase: putA (KPN2242_08275).
(S)-1-Pyrroline-5-carboxylate <=> L-Glutamate. (S)-1-Pyrroline-5-carboxylate + NADP+ + 2 H2O <=> L-Glutamate + NADPH + H+ (R00708, EC 1.2.1.88). Catalysed by RHH-type transcriptional regulator, proline utilization regulon repressor / proline dehydrogenase / delta 1-pyrroline-5-carboxylate dehydrogenase: putA.
L-Alanine <=> Pyruvate. L-Alanine + 2-Oxoglutarate <=> Pyruvate + L-Glutamate (R00258, EC 2.6.1.2). Catalysed by alanine-synthesizing transaminase: KPN2242_16500.
2-Oxosuccinamate => Oxaloacetate. 2-Oxosuccinamate + H2O <=> Oxaloacetate + Ammonia (R00348, EC 3.5.1.3). Catalysed by omega-amidase: KPN2242_03585.
L-Aspartate <=> Oxaloacetate. L-Aspartate + 2-Oxoglutarate <=> Oxaloacetate + L-Glutamate (R00355, EC 2.6.1.1). Catalysed by aspartate aminotransferase: KPN2242_03805; aspartate aminotransferase: KPN2242_07845.
L-Aspartate => Oxaloacetate. L-Aspartate + H2O + Oxygen <=> Oxaloacetate + Ammonia + Hydrogen peroxide (R00357, EC 1.4.3.16). Catalysed by L-aspartate oxidase: KPN2242_17565.
L-Aspartate => L-Asparagine. ATP + L-Aspartate + Ammonia <=> AMP + Diphosphate + L-Asparagine (R00483, EC 6.3.1.1). Catalysed by aspartate--ammonia ligase: KPN2242_23805.
L-Asparagine => L-Aspartate. L-Asparagine + H2O <=> L-Aspartate + Ammonia (R00485, EC 3.5.1.1). Catalysed by L-asparaginase: KPN2242_08940, ansA (KPN2242_09125); L-asparaginase / beta-aspartyl-peptidase: KPN2242_07125.
L-Aspartate => Fumarate. L-Aspartate <=> Fumarate + Ammonia (R00490, EC 4.3.1.1). Catalysed by aspartate ammonia-lyase: aspA (KPN2242_00705).
L-Aspartate <=> L-Asparagine. ATP + L-Aspartate + L-Glutamine + H2O <=> AMP + Diphosphate + L-Asparagine + L-Glutamate (R00578, EC 6.3.5.4). Catalysed by asparagine synthase (glutamine-hydrolysing): asnB (KPN2242_06315).
L-Aspartate => N6-(1,2-Dicarboxyethyl)-AMP. GTP + IMP + L-Aspartate <=> GDP + Orthophosphate + N6-(1,2-Dicarboxyethyl)-AMP (R01135, EC 6.3.4.4). Catalysed by adenylosuccinate synthase: KPN2242_00935.
N6-(1,2-Dicarboxyethyl)-AMP => Fumarate. N6-(1,2-Dicarboxyethyl)-AMP <=> Fumarate + AMP (R01083, EC 4.3.2.2). Catalysed by adenylosuccinate lyase: KPN2242_08775.
L-Aspartate => N-Carbamoyl-L-aspartate. Carbamoyl phosphate + L-Aspartate <=> Orthophosphate + N-Carbamoyl-L-aspartate (R01397, EC 2.1.3.2). Catalysed by aspartate carbamoyltransferase catalytic subunit: pyrB (KPN2242_01345); aspartate carbamoyltransferase regulatory subunit: KPN2242_01340.
L-Aspartate => N-(L-Arginino)succinate. ATP + L-Citrulline + L-Aspartate <=> AMP + Diphosphate + N-(L-Arginino)succinate (R01954, EC 6.3.4.5). Catalysed by argininosuccinate synthase: KPN2242_20980.
N-(L-Arginino)succinate => Fumarate. N-(L-Arginino)succinate <=> Fumarate + L-Arginine (R01086, EC 4.3.2.1). Catalysed by argininosuccinate lyase: KPN2242_24290.

Compounds on the reference map, across all species:
Ammonia; Pyruvate; L-Glutamate; 2-Oxoglutarate; Oxaloacetate; L-Alanine; Succinate; L-Aspartate; L-Glutamine; Fumarate; L-Asparagine; Citrate; Carbamoyl phosphate; Succinate semialdehyde; 4-Aminobutanoate; D-Glucosamine 6-phosphate; D-Aspartate; N-Carbamoyl-L-aspartate; 2-Oxoglutaramate; N-Acetyl-L-aspartate; 2-Oxosuccinamate; 5-Phosphoribosylamine; N-(L-Arginino)succinate; N6-(1,2-Dicarboxyethyl)-AMP; (S)-1-Pyrroline-5-carboxylate; N-Acetylaspartylglutamate; beta-Citryl-L-glutamate; N-Acetylaspartylglutamylglutamate

The pathway described above: Alanine, aspartate and glutamate metabolism - Klebsiella pneumoniae KCTC 2242
KEGG pathway kpo00250
Class: Metabolism > Amino acid metabolism

Related pathways:
Glycolysis / Gluconeogenesis; Citrate cycle (TCA cycle); Arginine biosynthesis; Purine metabolism; Pyrimidine metabolism; Glycine, serine and threonine metabolism; Monobactam biosynthesis; Lysine biosynthesis; Arginine and proline metabolism; Histidine metabolism; beta-Alanine metabolism; Cyanoamino acid metabolism; D-Amino acid metabolism; Glutathione metabolism; Amino sugar and nucleotide sugar metabolism; Pyruvate metabolism; Glyoxylate and dicarboxylate metabolism; Butanoate metabolism; C5-Branched dibasic acid metabolism; Nicotinate and nicotinamide metabolism; Pantothenate and CoA biosynthesis; Porphyrin metabolism; Nitrogen metabolism
